Cardiolipin Biosynthesis CL(10:0/13:0/i-14:0/i-19:0) (SMP0599161)

Organism: Rattus norvegicus
Category: Metabolite Pathway / Metabolic
Propagated by homology from SMP0177300

Summary:
Cardiolipin (CL) is an important component of the inner mitochondrial membrane where it constitutes about 20% of the total lipid composition. It is essential for the optimal function of numerous enzymes that are involved in mitochondrial energy metabolism (Wikipedia). Cardiolipin biosynthesis occurs mainly in the mitochondria, but there also exists an alternative synthesis route for CDP-diacylglycerol that takes place in the endoplasmic reticulum. This second route may supplement this pathway. All membrane-localized enzymes are coloured dark green in the image. First, dihydroxyacetone phosphate (or glycerone phosphate) from glycolysis is used by the cytosolic enzyme glycerol-3-phosphate dehydrogenase [NAD(+)] to synthesize sn-glycerol 3-phosphate. Second, the mitochondrial outer membrane enzyme glycerol-3-phosphate acyltransferase esterifies an acyl-group to the sn-1 position of sn-glycerol 3-phosphate to form 1-acyl-sn-glycerol 3-phosphate (lysophosphatidic acid or LPA). Third, the enzyme 1-acyl-sn-glycerol-3-phosphate acyltransferase converts LPA into phosphatidic acid (PA or 1,2-diacyl-sn-glycerol 3-phosphate) by esterifying an acyl-group to the sn-2 position of the glycerol backbone. PA is then transferred to the inner mitochondrial membrane to continue cardiolipin synthesis. Fourth, magnesium-dependent phosphatidate cytidylyltransferase catalyzes the conversion of PA into CDP-diacylglycerol. Fifth, CDP-diacylglycerol--glycerol-3-phosphate 3-phosphatidyltransferase synthesizes phosphatidylglycerophosphate (PGP). Sixth, phosphatidylglycerophosphatase and protein-tyrosine phosphatase dephosphorylates PGP to form phosphatidylglycerol (PG). Last, cardiolipin synthase catalyzes the synthesis of cardiolipin by transferring a phosphatidyl group from a second CDP-diacylglycerol to PG. It requires a divalent metal cation cofactor.

References:
PMID 15057822, PMID 22673903, PMID 15489334, PMID 15632090